A KEGG organism pathway
Organism: Burkholderia mallei 2000031063 (Prokaryotes > Bacteria > Betaproteobacteria > Burkholderia)
The steps and any description are KEGG's general ones. This genome's genes are matched to them by orthology.

Reaction sequence 1:
1. Pyruvate => (S)-2-Acetolactate. (S)-2-Acetolactate + CO2 <=> 2 Pyruvate (R00226, EC 2.2.1.6). Catalysed by acetolactate synthase I/II/III large subunit: DM57_10400, DM57_14315, DM57_1667, DM57_650; acetolactate synthase I/III small subunit: DM57_649.
2. (S)-2-Acetolactate <=> 3-Hydroxy-3-methyl-2-oxobutanoic acid (R05071, EC 1.1.1.86). Catalysed by ketol-acid reductoisomerase: DM57_08620, DM57_648.
3. 3-Hydroxy-3-methyl-2-oxobutanoic acid => (R)-2,3-Dihydroxy-3-methylbutanoate. (R)-2,3-Dihydroxy-3-methylbutanoate + NADP+ <=> 3-Hydroxy-3-methyl-2-oxobutanoic acid + NADPH + H+ (R04440, EC 1.1.1.86). Catalysed by ketol-acid reductoisomerase: DM57_08620, DM57_648.
* Alternative to steps 2-3: (S)-2-Acetolactate => (R)-2,3-Dihydroxy-3-methylbutanoate. (R)-2,3-Dihydroxy-3-methylbutanoate + NADP+ <=> (S)-2-Acetolactate + NADPH + H+ (R04439, EC 1.1.1.86). Catalysed by ketol-acid reductoisomerase: DM57_08620, DM57_648.
4. (R)-2,3-Dihydroxy-3-methylbutanoate => 3-Methyl-2-oxobutanoic acid. (R)-2,3-Dihydroxy-3-methylbutanoate <=> 3-Methyl-2-oxobutanoic acid + H2O (R04441, EC 4.2.1.9). Catalysed by dihydroxy-acid dehydratase: DM57_2680.
5. 3-Methyl-2-oxobutanoic acid <=> L-Valine. L-Valine + 2-Oxoglutarate <=> 3-Methyl-2-oxobutanoic acid + L-Glutamate (R01214, EC 2.6.1.42). Catalysed by branched-chain amino acid aminotransferase: DM57_2319.
6. New starting compound: 2-Oxobutanoate => (S)-2-Aceto-2-hydroxybutanoate. Pyruvate + 2-Oxobutanoate <=> (S)-2-Aceto-2-hydroxybutanoate + CO2 (R08648, EC 2.2.1.6). Catalysed by acetolactate synthase I/II/III large subunit: DM57_10400, DM57_14315, DM57_1667, DM57_650; acetolactate synthase I/III small subunit: DM57_649.
7. (S)-2-Aceto-2-hydroxybutanoate <=> (R)-3-Hydroxy-3-methyl-2-oxopentanoate (R05069, EC 1.1.1.86). Catalysed by ketol-acid reductoisomerase: DM57_08620, DM57_648.
8. (R)-3-Hydroxy-3-methyl-2-oxopentanoate => (R)-2,3-Dihydroxy-3-methylpentanoate. (R)-2,3-Dihydroxy-3-methylpentanoate + NADP+ <=> (R)-3-Hydroxy-3-methyl-2-oxopentanoate + NADPH + H+ (R05068, EC 1.1.1.86). Catalysed by ketol-acid reductoisomerase: DM57_08620, DM57_648.
9. (R)-2,3-Dihydroxy-3-methylpentanoate => (S)-3-Methyl-2-oxopentanoic acid. (R)-2,3-Dihydroxy-3-methylpentanoate <=> (S)-3-Methyl-2-oxopentanoic acid + H2O (R05070, EC 4.2.1.9). Catalysed by dihydroxy-acid dehydratase: DM57_2680.
10. (S)-3-Methyl-2-oxopentanoic acid <=> L-Isoleucine. L-Isoleucine + 2-Oxoglutarate <=> (S)-3-Methyl-2-oxopentanoic acid + L-Glutamate (R02199, EC 2.6.1.42). Catalysed by branched-chain amino acid aminotransferase: DM57_2319.

Reaction sequence 2:
1. Oxaloacetate + Acetyl-CoA => Citrate. Citrate + CoA <=> Acetyl-CoA + H2O + Oxaloacetate (R00351, EC 2.3.3.1, 2.3.3.5). Catalysed by citrate synthase: gltA (DM57_07275); 2-methylcitrate synthase: DM57_06680.
2. Citrate => Isocitrate. Citrate <=> cis-Aconitate + H2O (R01325, EC 4.2.1.3). Catalysed by aconitate hydratase A / 2-methylisocitrate dehydratase: acnA (DM57_07220). Then: Isocitrate <=> cis-Aconitate + H2O (R01900, EC 4.2.1.3). Catalysed by aconitate hydratase A / 2-methylisocitrate dehydratase: acnA. Alternatively: Citrate <=> Isocitrate (R01324, EC 4.2.1.3). Catalysed by aconitate hydratase A / 2-methylisocitrate dehydratase: acnA.
3. Isocitrate => 2-Oxoglutarate. Isocitrate + NADP+ <=> Oxalosuccinate + NADPH + H+ (R01899, EC 1.1.1.42). Catalysed by isocitrate dehydrogenase: DM57_2510. Then: Oxalosuccinate <=> 2-Oxoglutarate + CO2 (R00268, EC 1.1.1.42). Catalysed by isocitrate dehydrogenase: DM57_2510. Alternatively: Isocitrate + NADP+ <=> 2-Oxoglutarate + CO2 + NADPH + H+ (R00267, EC 1.1.1.42). Catalysed by isocitrate dehydrogenase: DM57_2510.

Reaction sequence 3:
1. L-Glutamate => N-Acetyl-L-glutamate. Acetyl-CoA + L-Glutamate <=> CoA + N-Acetyl-L-glutamate (R00259, EC 2.3.1.1). Catalysed by glutamate N-acetyltransferase / amino-acid N-acetyltransferase: argJ (DM57_1311); amino-acid N-acetyltransferase: DM57_562.
2. N-Acetyl-L-glutamate => N-Acetyl-L-glutamate 5-phosphate. ATP + N-Acetyl-L-glutamate <=> ADP + N-Acetyl-L-glutamate 5-phosphate (R02649, EC 2.7.2.8). Catalysed by acetylglutamate kinase: DM57_1904.
3. N-Acetyl-L-glutamate 5-phosphate => N-Acetyl-L-glutamate 5-semialdehyde. N-Acetyl-L-glutamate 5-semialdehyde + Orthophosphate + NADP+ <=> N-Acetyl-L-glutamate 5-phosphate + NADPH + H+ (R03443, EC 1.2.1.38). Catalysed by N-acetyl-gamma-glutamyl-phosphate reductase: DM57_1360.
4. N-Acetyl-L-glutamate 5-semialdehyde => N-Acetylornithine. N-Acetylornithine + 2-Oxoglutarate <=> N-Acetyl-L-glutamate 5-semialdehyde + L-Glutamate (R02283, EC 2.6.1.11). Catalysed by acetylornithine/N-succinyldiaminopimelate aminotransferase: argD (DM57_764).
5. N-Acetylornithine => L-Ornithine. N-Acetylornithine + H2O <=> Acetate + L-Ornithine (R00669, EC 3.5.1.16). Catalysed by acetylornithine deacetylase: DM57_321. Alternatively: N-Acetylornithine + L-Glutamate <=> L-Ornithine + N-Acetyl-L-glutamate (R02282, EC 2.3.1.35). Catalysed by glutamate N-acetyltransferase / amino-acid N-acetyltransferase: argJ.

Reaction sequence 4:
1. 3-Methyl-2-oxobutanoic acid + Acetyl-CoA => alpha-Isopropylmalate. alpha-Isopropylmalate + CoA <=> Acetyl-CoA + 3-Methyl-2-oxobutanoic acid + H2O (R01213, EC 2.3.3.13). Catalysed by 2-isopropylmalate synthase: DM57_1792.
2. alpha-Isopropylmalate => (2R,3S)-3-Isopropylmalate. alpha-Isopropylmalate <=> 2-Isopropylmaleate + H2O (R03968, EC 4.2.1.33). Catalysed by 3-isopropylmalate/(R)-2-methylmalate dehydratase large subunit: DM57_07335; 3-isopropylmalate/(R)-2-methylmalate dehydratase small subunit: DM57_07345. Then: (2R,3S)-3-Isopropylmalate <=> 2-Isopropylmaleate + H2O (R04001, EC 4.2.1.33). Catalysed by 3-isopropylmalate/(R)-2-methylmalate dehydratase large subunit: DM57_07335; 3-isopropylmalate/(R)-2-methylmalate dehydratase small subunit: DM57_07345.
3. (2R,3S)-3-Isopropylmalate => 4-Methyl-2-oxopentanoate. (2R,3S)-3-Isopropylmalate + NAD+ <=> (2S)-2-Isopropyl-3-oxosuccinate + NADH + H+ (R04426, EC 1.1.1.85). Catalysed by 3-isopropylmalate dehydrogenase: DM57_07350. Then: 4-Methyl-2-oxopentanoate + CO2 <=> (2S)-2-Isopropyl-3-oxosuccinate (R01652). Non-enzymatic.

Reaction sequence 5 (genes listed for only part of it):
1. L-Aspartate => 4-Phospho-L-aspartate. ATP + L-Aspartate <=> ADP + 4-Phospho-L-aspartate (R00480, EC 2.7.2.4). Catalysed by aspartate kinase: DM57_468.
2. 4-Phospho-L-aspartate => L-Aspartate 4-semialdehyde. L-Aspartate 4-semialdehyde + Orthophosphate + NADP+ <=> 4-Phospho-L-aspartate + NADPH + H+ (R02291, EC 1.2.1.11). Catalysed by aspartate-semialdehyde dehydrogenase: DM57_07360.
3. L-Aspartate 4-semialdehyde => L-2,4-Diaminobutanoate. L-Glutamate + L-Aspartate 4-semialdehyde <=> 2-Oxoglutarate + L-2,4-Diaminobutanoate (R06977, EC 2.6.1.76). Catalysed by diaminobutyrate-2-oxoglutarate transaminase: DM57_07730, DM57_1808.
4. L-2,4-Diaminobutanoate => N(gamma)-Acetyldiaminobutyrate. Reaction R06978. No gene is listed for this step.
5. N(gamma)-Acetyldiaminobutyrate => Ectoine. Reaction R06979. No gene is listed for this step.

Reaction sequence 6 (genes listed for only part of it):
1. Pyruvate => (R)-2-Methylmalate. Reaction R07399. No gene is listed for this step.
2. (R)-2-Methylmalate => 2-Methylmaleate. (R)-2-Methylmalate <=> 2-Methylmaleate + H2O (R03896, EC 4.2.1.35). Catalysed by 3-isopropylmalate/(R)-2-methylmalate dehydratase large subunit: DM57_07335; 3-isopropylmalate/(R)-2-methylmalate dehydratase small subunit: DM57_07345.
3. 2-Methylmaleate => D-erythro-3-Methylmalate. 2-Methylmaleate + H2O <=> D-erythro-3-Methylmalate (R03898, EC 4.2.1.35). Catalysed by 3-isopropylmalate/(R)-2-methylmalate dehydratase large subunit: DM57_07335; 3-isopropylmalate/(R)-2-methylmalate dehydratase small subunit: DM57_07345.
4. D-erythro-3-Methylmalate => 2-Oxobutanoate. 2-Oxobutanoate + CO2 + NADH + H+ <=> D-erythro-3-Methylmalate + NAD+ (R00994, EC 1.1.1.85). Catalysed by 3-isopropylmalate dehydrogenase: DM57_07350.

Further reactions:
* 2-Oxoglutarate => Succinyl-CoA. 2-Oxoglutarate + CoA + NAD+ <=> Succinyl-CoA + CO2 + NADH + H+ (R08549, EC 1.2.1.105). Catalysed by 2-oxoglutarate dehydrogenase E1 component: sucA (DM57_159); dihydrolipoyl dehydrogenase: DM57_06050, DM57_161, DM57_533; 2-oxoglutarate dehydrogenase E2 component (dihydrolipoamide succinyltransferase): DM57_160.
* 2-Oxoadipate => Glutaryl-CoA. 2-Oxoadipate + CoA + NAD+ <=> Glutaryl-CoA + CO2 + NADH + H+ (R01933, EC 1.2.1.-). Catalysed by dihydrolipoyl dehydrogenase: DM57_06050, DM57_161, DM57_533; 2-oxoglutarate dehydrogenase E2 component (dihydrolipoamide succinyltransferase): DM57_160.
* 2-Oxoadipate <=> L-2-Aminoadipate. L-2-Aminoadipate + 2-Oxoglutarate <=> 2-Oxoadipate + L-Glutamate (R01939, EC 2.6.1.39). Catalysed by 2-aminoadipate transaminase: DM57_11720, DM57_749.
* Pyruvate => Acetyl-CoA. Pyruvate + CoA + NAD+ <=> Acetyl-CoA + CO2 + NADH + H+ (R00209, EC 1.2.1.104). Catalysed by pyruvate dehydrogenase E1 component: DM57_07315, aceE (DM57_535); dihydrolipoyl dehydrogenase: DM57_06050, DM57_161, DM57_533; pyruvate dehydrogenase E2 component (dihydrolipoyllysine-residue acetyltransferase): DM57_534.
* 3-Methyl-2-oxobutanoic acid => 2-Methylpropanoyl-CoA. 3-Methyl-2-oxobutanoic acid + CoA + NAD+ <=> 2-Methylpropanoyl-CoA + CO2 + NADH + H+ (R01210, EC 1.2.1.25). Catalysed by 2-oxoisovalerate dehydrogenase E1 component subunit alpha: DM57_06035; 2-oxoisovalerate dehydrogenase E1 component subunit beta: DM57_06040; dihydrolipoyl dehydrogenase: DM57_06050, DM57_161, DM57_533; 2-oxoisovalerate dehydrogenase E2 component (dihydrolipoyl transacylase): DM57_06045.
* 2-Oxobutanoate <=> (S)-2-Aminobutanoate. (S)-2-Aminobutanoate + 2-Oxoglutarate <=> 2-Oxobutanoate + L-Glutamate (R10991, EC 2.6.1.42). Catalysed by branched-chain amino acid aminotransferase: DM57_2319.
* (S)-3-Methyl-2-oxopentanoic acid => (S)-2-Methylbutanoyl-CoA. (S)-3-Methyl-2-oxopentanoic acid + CoA + NAD+ <=> (S)-2-Methylbutanoyl-CoA + CO2 + NADH + H+ (R03171, EC 1.2.1.25). Catalysed by 2-oxoisovalerate dehydrogenase E1 component subunit alpha: DM57_06035; 2-oxoisovalerate dehydrogenase E1 component subunit beta: DM57_06040; dihydrolipoyl dehydrogenase: DM57_06050, DM57_161, DM57_533; 2-oxoisovalerate dehydrogenase E2 component (dihydrolipoyl transacylase): DM57_06045.
* alpha-Isopropylmalate => (2R,3S)-3-Isopropylmalate. (2R,3S)-3-Isopropylmalate <=> alpha-Isopropylmalate (R10170, EC 4.2.1.33). Catalysed by 3-isopropylmalate/(R)-2-methylmalate dehydratase large subunit: DM57_07335; 3-isopropylmalate/(R)-2-methylmalate dehydratase small subunit: DM57_07345.
* (2R,3S)-3-Isopropylmalate => 4-Methyl-2-oxopentanoate. (2R,3S)-3-Isopropylmalate + NAD+ <=> 4-Methyl-2-oxopentanoate + CO2 + NADH + H+ (R10052, EC 1.1.1.85). Catalysed by 3-isopropylmalate dehydrogenase: DM57_07350.
* 4-Methyl-2-oxopentanoate <=> L-Leucine. L-Leucine + 2-Oxoglutarate <=> 4-Methyl-2-oxopentanoate + L-Glutamate (R01090, EC 2.6.1.42). Catalysed by branched-chain amino acid aminotransferase: DM57_2319.
* 4-Methyl-2-oxopentanoate => 3-Methylbutanoyl-CoA. 4-Methyl-2-oxopentanoate + CoA + NAD+ <=> 3-Methylbutanoyl-CoA + CO2 + NADH + H+ (R01651, EC 1.2.1.25). Catalysed by 2-oxoisovalerate dehydrogenase E1 component subunit alpha: DM57_06035; 2-oxoisovalerate dehydrogenase E1 component subunit beta: DM57_06040; dihydrolipoyl dehydrogenase: DM57_06050, DM57_161, DM57_533; 2-oxoisovalerate dehydrogenase E2 component (dihydrolipoyl transacylase): DM57_06045.
* L-Alanine <=> Pyruvate. L-Alanine + Glyoxylate <=> Pyruvate + Glycine (R00369, EC 2.6.1.-). Catalysed by 2-aminoadipate transaminase: DM57_11720, DM57_749.
* 2-(2'-Methylthio)ethylmalic acid <=> 3-(2'-Methylthio)ethylmalic acid (R08620, EC 4.2.1.170). Catalysed by 3-isopropylmalate/(R)-2-methylmalate dehydratase large subunit: DM57_07335.
* Links 2-Oxo-5-methylthiopentanoic acid and Homomethionine. 2-Oxo-5-methylthiopentanoic acid + L-Amino acid <=> Homomethionine + 2-Oxo acid (R08622, EC 2.6.1.-). Catalysed by branched-chain amino acid aminotransferase: DM57_2319.
* 2-(3'-Methylthio)propylmalic acid <=> 3-(3'-Methylthio)propylmalic acid (R08624, EC 4.2.1.170). Catalysed by 3-isopropylmalate/(R)-2-methylmalate dehydratase large subunit: DM57_07335.
* Links 2-Oxo-6-methylthiohexanoic acid and Dihomomethionine. 2-Oxo-6-methylthiohexanoic acid + L-Amino acid <=> Dihomomethionine + 2-Oxo acid (R08626, EC 2.6.1.-). Catalysed by branched-chain amino acid aminotransferase: DM57_2319.
* 2-(4'-Methylthio)butylmalic acid <=> 3-(4'-Methylthio)butylmalic acid (R08628, EC 4.2.1.170). Catalysed by 3-isopropylmalate/(R)-2-methylmalate dehydratase large subunit: DM57_07335.
* 2-(5'-Methylthio)pentylmalic acid <=> 3-(5'-Methylthio)pentylmalic acid (R08634, EC 4.2.1.170). Catalysed by 3-isopropylmalate/(R)-2-methylmalate dehydratase large subunit: DM57_07335.
* 2-(6'-Methylthio)hexylmalic acid <=> 3-(6'-Methylthio)hexylmalic acid (R08641, EC 4.2.1.170). Catalysed by 3-isopropylmalate/(R)-2-methylmalate dehydratase large subunit: DM57_07335.
* 2-(7'-Methylthio)heptylmalic acid <=> 3-(7'-Methylthio)heptylmalic acid (R08645, EC 4.2.1.170). Catalysed by 3-isopropylmalate/(R)-2-methylmalate dehydratase large subunit: DM57_07335.

The pathway described above: 2-Oxocarboxylic acid metabolism - Burkholderia mallei 2000031063
KEGG pathway bmai01210
Class: Pathway map

Modules complete in this genome:
* Valine/isoleucine biosynthesis, pyruvate => valine / 2-oxobutanoate => isoleucine (M00019)
* Ornithine biosynthesis, glutamate => ornithine (M00028)
* Citrate cycle, first carbon oxidation, oxaloacetate => 2-oxoglutarate (M00010)
* Citrate cycle, second carbon oxidation, 2-oxoglutarate => oxaloacetate (M00011)
* Leucine biosynthesis, 2-oxoisovalerate => 2-oxoisocaproate (M00432)
* Pyruvate oxidation, pyruvate => acetyl-CoA (M00307)
